One subsystem of Acinetobacter baumannii AYE_GCF_000069245.1.seed (wupeng1998/PEAR), a genome-scale metabolic model of Acinetobacter baumannii AYE: 13 reactions and 7 genes.
The model file names no subsystems; reactions are grouped by the subsystem or pathway that their identifiers have in BiGG, VMH, KEGG or MetaCyc, so a group may be only a fragment of its pathway.

- ATP + PAN => ADP + H+ + 4-phosphopantothenate in the cytosol. ATP:pantothenate 4'-phosphotransferase (EC 2.7.1.33), encoded by FQU82_RS04135 [WP_000839416.1].
- CTP + L-Cysteine + 4-phosphopantothenate => PPi + CMP + 2 H+ + (R)-4'-Phosphopantothenoyl-L-cysteine in the cytosol. (R)-4'-Phosphopantothenate:L-cysteine ligase (EC 6.3.2.5), encoded by coaBC [WP_000006958.1].
- H+ + (R)-4'-Phosphopantothenoyl-L-cysteine => CO2 + Phosphopantetheine in the cytosol. N-[(R)-4'-Phosphopantothenoyl]-L-cysteine carboxy-lyase (EC 4.1.1.36), encoded by coaBC [WP_000006958.1].
- ATP + Phosphopantetheine => PPi + Dephospho-CoA in the cytosol. ATP:pantetheine-4'-phosphate adenylyltransferase (EC 2.7.7.3), encoded by coaD [WP_000047853.1].
- ATP + Dephospho-CoA => ADP + CoA + H+ in the cytosol. ATP:dephospho-CoA 3'-phosphotransferase (EC 2.7.1.24), encoded by coaE [WP_000874125.1].
- ATP + L-Cysteine + 4-phosphopantothenate => PPi + AMP + 2 H+ + (R)-4'-Phosphopantothenoyl-L-cysteine in the cytosol. (R)-4'-Phosphopantothenate:L-cysteine ligase (EC 6.3.2.5, 6.3.2.51), encoded by coaBC [WP_000006958.1].
- ATP + N-Pantothenoylcysteine => ADP + H+ + (R)-4'-Phosphopantothenoyl-L-cysteine in the cytosol. ATP:pantothenate 4'-phosphotransferase (EC 2.7.1.33), encoded by FQU82_RS04135 [WP_000839416.1].
- ATP + Pantetheine => ADP + H+ + Phosphopantetheine in the cytosol. ATP:pantothenate 4'-phosphotransferase (EC 2.7.1.33, 2.7.1.34), encoded by FQU82_RS04135 [WP_000839416.1].
- NADPH + H+ + ALCTT <=> NADP + 2,3-Dihydroxy-isovalerate in the cytosol. 2,3-Dihydroxy-3-methylbutanoate:NADP+ oxidoreductase (isomerizing) (EC 1.1.1.86), encoded by ilvC [WP_001165443.1].
- 2,3-Dihydroxy-isovalerate => H2O + 3-Methyl-2-oxobutanoate in the cytosol. 2,3-Dihydroxy-3-methylbutanoate hydro-lyase (EC 4.2.1.9), encoded by WP_001113590.1.
- H2O + 3-Methyl-2-oxobutanoate + 5-10-Methylenetetrahydrofolate <=> Tetrahydrofolate + 2-Dehydropantoate in the cytosol. 5,10-Methylenetetrahydrofolate:3-methyl-2-oxobutanoate hydroxymethyltransferase (EC 2.1.2.11), encoded by panB [WP_000624763.1].
- NADPH + H+ + 2-Dehydropantoate => NADP + Pantoate in the cytosol. (R)-Pantoate:NADP+ 2-oxidoreductase (EC 1.1.1.169), no gene assigned.
- CoA + apo-ACP => Adenosine 3-5-bisphosphate + ACP in the cytosol. CoA:apo-[acyl-carrier-protein] pantetheinephosphotransferase (EC 2.7.8.-, 2.7.8.7), no gene assigned.

Subsystem: Pantothenate and CoA biosynthesis